One subsystem of SRR9206473.asm1 (Gibbons-Lab/2021_microbiome_course_data), a genome-scale metabolic model of an organism or community that the file does not name: 51 reactions and 22 genes.
The model file names no subsystems; reactions are grouped by the subsystem or pathway that their identifiers have in BiGG, VMH, KEGG or MetaCyc, so a group may be only a fragment of its pathway.

1. 2-Acetolactate methylmutase
   (S)-2-Acetolactate => 2-Oxo-3-hydroxyisovalerate  (cytosol)
   Genes: k141_1218_150

2. (R)-2,3-Dihydroxy-3-methylbutanoate:NADP+ oxidoreductase
   (R)-2,3-Dihydroxy-3-methylbutanoate + NADP+ <=> 2-Oxo-3-hydroxyisovalerate + H+ + NADPH  (cytosol)
   Genes: k141_1218_150

3. 2 methylbutanal dehydrogenase acid forming
   2 methylbutyraldehyde + H2O + NAD+ <=> 2 methyl butanoic acid + 2 H+ + NADH  (cytosol)

4. Acetolactate synthase, EC 2.2.1.6
   (S)-2-Acetolactate + Thiamine diphosphate <=> Hydroxy ethyl Thiamin diphosphate + Pyruvate  (cytosol)
   Genes: k141_1218_147

5. O3-Acetyl-L-serine acetate-lyase (adding hydrogen sulfide)
   O-Acetyl-L-serine + Reduced thioredoxin + Thiosulfate => Acetate + L-Cysteine + Sulfite + Oxidized thioredoxin + H+  (cytosol)
   Genes: k141_1485_18

6. Aspartate transaminase
   2-Oxoglutarate + L-Cysteine => L-Glutamate + Mercaptopyruvate  (cytosol)
   Genes: k141_1575_24

7. Aminopeptidase
   Ala L glu L + H2O <=> L-Alanine + L-Glutamate  (cytosol)
   Genes: k141_1218_223

8. L-alanine dehydrogenase, EC 1.4.1.1
   L-Alanine + H2O + NAD+ => H+ + NADH + Ammonium + Pyruvate  (cytosol)
   Genes: k141_3463_2
   Rhea 18405, 18406; KEGG R00396; MetaNetX MNXR95687

9. Aminopeptidase
   Ala-Gln + H2O <=> L-Alanine + L-Glutamine  (cytosol)
   Genes: k141_1218_223

10. Aminopeptidase
   Ala L asp L + H2O <=> L-Alanine + L-Aspartate  (cytosol)
   Genes: k141_1218_223

11. Aminopeptidase
   H2O + H+ + Met L ala L C8H16N2O3S <=> L-Alanine + L-Methionine  (cytosol)
   Genes: k141_1218_223

12. Aminopeptidase
   Ala-L-Thr-L + H2O <=> L-Alanine + L-Threonine  (cytosol)
   Genes: k141_1218_223

13. Aminopeptidase
   L-alanylglycine + H2O <=> L-Alanine + Glycine  (cytosol)
   Genes: k141_1218_223

14. Aminopeptidase
   Ala-Leu + H2O <=> L-Alanine + L-Leucine  (cytosol)
   Genes: k141_1218_223

15. Aminopeptidase
   Ala-His + H2O <=> L-Alanine + L-Histidine  (cytosol)
   Genes: k141_1218_223

16. Gly-Leu aminopeptidase
   Gly-Leu + H2O <=> Glycine + L-Leucine + H+  (cytosol)
   Genes: k141_1218_223

17. Aminopeptidase
   Gly asn L + H2O <=> L-Asparagine + Glycine  (cytosol)
   Genes: k141_1218_223

18. Aminopeptidase
   Gly asp L + H2O <=> L-Aspartate + Glycine  (cytosol)
   Genes: k141_1218_223

19. Argininosuccinate synthase, reversible
   L-Aspartate + ATP + L-Citrulline => AMP + N(omega)-(L-Arginino)succinate + Diphosphate + H+  (cytosol)
   Genes: k141_905_11

20. L-Aspartate 2-oxoglutarate aminotransferase
   L-Arogenate + Oxaloacetate <=> L-Aspartate + Prephenate + H+  (cytosol)
   Genes: k141_4287_47

21. Aminopeptidase
   Gly-Gln + H2O <=> L-Glutamine + Glycine  (cytosol)
   Genes: k141_1218_223

22. Carbamoyl-phosphate synthase (glutamine-hydrolysing)
   2 ATP + L-Glutamine + H2O + Bicarbonate => 2 ADP + Carbamoyl phosphate + L-Glutamate + 2 H+ + Phosphate  (cytosol)
   Genes: k141_4287_37 and k141_4287_38

23. Aminopeptidase
   Gly glu L + H2O <=> L-Glutamate + Glycine  (cytosol)
   Genes: k141_1218_223

24. Aminopeptidase
   Gly-Met + H2O <=> Glycine + L-Methionine  (cytosol)
   Genes: k141_1218_223

25. Gly-Cys aminopeptidase
   Gly-Cys + H2O <=> L-Cysteine + Glycine + H+  (cytosol)
   Genes: k141_1218_223

26. Gly-Phe aminopeptidase
   Gly-Phe + H2O <=> Glycine + L-Phenylalanine + H+  (cytosol)
   Genes: k141_1218_223

27. Gly-Try aminopeptidase
   Gly-Tyr + H2O <=> Glycine + L-Tyrosine + H+  (cytosol)
   Genes: k141_1218_223

28. Aminopeptidase
   Gly pro L C7H12N2O3 + H2O => Glycine + H+ + L-Proline  (cytosol)
   Genes: k141_1218_223

29. Aminopeptidase
   H2O + Lysine-glutamine-glycine tripeptide => L-Glutamate + Glycine + L-Lysine  (cytosol)
   Genes: k141_1218_223

30. Aminopeptidase
   Glycine-glycine-glutamine tripeptide + H2O => L-Glutamine + 2 Glycine  (cytosol)
   Genes: k141_1218_223

31. Aminopeptidase
   H2O + Serine-glutamine-glycine tripeptide => L-Glutamate + Glycine + L-Serine  (cytosol)
   Genes: k141_1218_223

32. Aspartate-semialdehyde dehydrogenase
   4-Phospho-L-aspartate + NADPH + H+ <=> L-Aspartate 4-semialdehyde + NADP+ + Phosphate  (cytosol)
   Genes: k141_3471_21

33. Carboxyspermidine dehydrogenase, EC 1.5.1.43
   L-Aspartate 4-semialdehyde + H+ + NADPH + Putrescine => Carboxyspermidine + H2O + NADP+  (cytosol)
   Genes: k141_3222_10
   Rhea 34111, 34112; KEGG R09079; MetaNetX MNXR96936

34. Carboxynorspermidine decarboxylase, EC 4.1.1.96
   Carboxyspermidine + H+ => CO2 + Spermidine  (cytosol)
   Genes: k141_2409_19
   Rhea 34095, 34096; KEGG R09081; MetaNetX MNXR96935

35. 3-deoxy-D-arabino-heptulosonate 7-phosphate synthetase
   D-Erythrose 4-phosphate + H2O + Phosphoenolpyruvate => 2-Dehydro-3-deoxy-D-arabino-heptonate 7-phosphate + Phosphate  (cytosol)
   Genes: k141_3259_9

36. Homocitrate synthase
   Acetyl-CoA + 2-Oxoglutarate + H2O + 2 H+ => CoA + 2 Hydroxybutane 1 2 4 tricarboxylate C7H7O7  (cytosol)
   Genes: k141_683_12 or k141_683_15
   MetaNetX MNXR100572

37. 3-isopropylmalate dehydrogenase
   3-Carboxy-2-hydroxy-4-methylpentanoate + NAD+ => (2S)-2-isopropyl-3-oxosuccinate + H+ + NADH  (cytosol)
   Genes: k141_683_16

38. (2S)-2-isopropyl-3-oxosuccinate decarboxylation (spontaneous)
   (2S)-2-isopropyl-3-oxosuccinate + H+ => 4-Methyl-2-oxopentanoate + CO2  (cytosol)

39. LL-diaminopimelate aminotransferase, EC 2.6.1.83
   LL-2,6-Diaminoheptanedioate + 2-Oxoglutarate => L-Glutamate + H2O + H+ + 2,3,4,5-Tetrahydrodipicolinate  (cytosol)
   Genes: k141_4287_47
   Rhea 23988, 23989; KEGG R07613; MetaNetX MNXR97144

40. L-Histidinol NAD oxidoreductase
   L-Histidinol + NAD+ => H+ + L-Histidinal + NADH  (cytosol)
   Genes: k141_2762_61

41. L-Histidinal NAD oxidoreductase
   H2O + L-Histidinal + NAD+ => 2 H+ + L-Histidine + NADH  (cytosol)
   Genes: k141_2762_61

42. Phosphoribosyl-ATP pyrophosphatase
   H2O + 1-(5-Phosphoribosyl)-ATP => Diphosphate + 1-(5-Phosphoribosyl)-AMP + H+  (cytosol)
   Genes: k141_1916_60

43. 2 oxobutanoyl coa phosphotransacetylation
   2-Methylbutanoyl-CoA + Phosphate => 2 methylbutanoyl p + CoA  (cytosol)
   Genes: k141_1537_6

44. 2 methylbutanoyl p acyl kinase
   2 methylbutanoyl p + ADP => 2 methyl butanoic acid + ATP  (cytosol)
   Genes: k141_1537_7

45. Isovaleryl coa phosphotransacetylation
   Isovaleryl-CoA + Phosphate => CoA + Isovaleryl phosphate  (cytosol)
   Genes: k141_1537_6

46. Isovaleryl p acyl kinase
   ADP + Isovaleryl phosphate => 3 methylbutanoic acid + ATP  (cytosol)
   Genes: k141_1537_7

47. Isobutyryl phosphotransacetylase
   Isobutyryl-CoA + Phosphate => CoA + Isobutyryl phosphate  (cytosol)
   Genes: k141_1537_6

48. Isobutyryl p acyl kinase
   ADP + Isobutyryl phosphate => 2 methylpropanoic acid + ATP  (cytosol)
   Genes: k141_1537_7

49. 2 methylpropanoic acid transport H symport
   2 methylpropanoic acid [cytosol] + H+ [cytosol] <=> 2 methylpropanoic acid [extracellular space] + H+ [extracellular space]

50. Shikimate kinase
   ATP + Shikimate => ADP + Shikimate 5-phosphate + H+  (cytosol)
   Genes: k141_3493_20

51. Phosphoserine:homoserine phosphotransferase
   L-Homoserine + O-Phospho-L-serine => O-Phospho-L-homoserine + L-Serine  (cytosol)
   MetaNetX MNXR104599

Genes: k141_1218_150, k141_1537_7, k141_1218_147, k141_1485_18, k141_3463_2, k141_1218_223, k141_905_11, k141_3471_21, k141_1575_24, k141_4287_37, k141_4287_38, k141_2409_19, k141_3222_10, k141_3259_9, k141_683_12, k141_683_15, k141_683_16, k141_4287_47, k141_2762_61, k141_1916_60, k141_1537_6, k141_3493_20

Subsystem: Amino Acid Metabolism